Generated from BioCyc Pathway/Genome Database (eriwitt/HelpColForPTools): PWY-7560, NONMEVIPP-PWY, PWY-5121
Organism: an organism or community that the file does not name
7 reactions and 6 genes.

reaction | equation | compartment | EC | gene rule | PMID
RXN0-884: dimethyallyl diphosphate:NADP+ oxidoreductase | (E)-4-hydroxy-3-methylbut-2-en-1-yl diphosphate + 2 a reduced ferredoxin [iron-sulfur] cluster + 2 H+ → dimethylallyl diphosphate + 2 an oxidized ferredoxin [iron-sulfur] cluster + H2O | CCO-CYTOSOL | 1.17.7.4 | Swol_1344 | -
ISPH2-RXN: isopentenyl-diphosphate:NAD(P)+ oxidoreductase | (E)-4-hydroxy-3-methylbut-2-en-1-yl diphosphate + 2 a reduced ferredoxin [iron-sulfur] cluster + 2 H+ → isopentenyl diphosphate + 2 an oxidized ferredoxin [iron-sulfur] cluster + H2O | CCO-CYTOSOL | 1.17.7.4 | Swol_1344 | -
DXS-RXN: 1-Deoxy-D-xylulose-5-phosphate pyruvate-lyase (carboxylating) | H+ + pyruvate + D-glyceraldehyde 3-phosphate → 1-deoxy-D-xylulose 5-phosphate + CO2 | CCO-CYTOSOL | 2.2.1.7 | Swol_0582 | -
DXPREDISOM-RXN: 1-Deoxy-D-xylulose-5-phosphate isomeroreductase | 1-deoxy-D-xylulose 5-phosphate + NADPH + H+ → 2-C-methyl-D-erythritol 4-phosphate + NADP+ | CCO-CYTOSOL | 1.1.1.267 | Swol_0889 | -
_2.7.7.60-RXN: 2.7.7.60-RXN | H+ + 2-C-methyl-D-erythritol 4-phosphate + CTP → 4-(cytidine 5'-diphospho)-2-C-methyl-D-erythritol + diphosphate | CCO-CYTOSOL | 2.7.7.60 | Swol_2361 | -
_2.7.1.148-RXN: 2.7.1.148-RXN | 4-(cytidine 5'-diphospho)-2-C-methyl-D-erythritol + ATP → H+ + 2-phospho-4-(cytidine 5'-diphospho)-2-C-methyl-D-erythritol + ADP | CCO-CYTOSOL | 2.7.1.148 | Swol_0064 | -
RXN0-302: 2-Phospho-4-(cytidine 5'-diphospho)-2-C-methyl-D-erythritol | 2-phospho-4-(cytidine 5'-diphospho)-2-C-methyl-D-erythritol → 2-C-methyl-D-erythritol-2,4-cyclodiphosphate + CMP | CCO-CYTOSOL | 4.6.1.12 | Swol_2360 | -

Genes: Swol_2360, Swol_2361, Swol_1344, Swol_0582, Swol_0889, Swol_0064